One subsystem of Model Exported from COBRA Toolbox (emilpaulitz/PCM), a genome-scale metabolic model of Arabidopsis thaliana: 5 reactions and 3 genes.

- Adenosine 5-triphosphate + H+, proton + dCDP <-> Adenosine 5-diphosphate + dCTP in the chloroplast. ATP:dCDP phosphotransferase (EC 2.7.4.6), encoded by NDPK3 [At4g11010] or NDPK2 [At5g63310] or AT4G23900 [At4g23900].
- Adenosine 5-triphosphate + H+, proton + dTDP <-> Adenosine 5-diphosphate + dTTP in the chloroplast. ATP:dTDP phosphotransferase (EC 2.7.4.6), encoded by NDPK3 [At4g11010] or NDPK2 [At5g63310] or AT4G23900 [At4g23900].
- Adenosine 5-triphosphate + dUDP <-> Adenosine 5-diphosphate + dUTP in the chloroplast. ATP:dUDP phosphotransferase (EC 2.7.4.6), encoded by NDPK3 [At4g11010] or NDPK2 [At5g63310] or AT4G23900 [At4g23900].
- H2O, water + H+, proton + dUTP -> Diphosphate, Pyrophosphate + dUMP in the chloroplast. dUTP nucleotidohydrolase (EC 3.6.1.23), encoded by unknown gene. Evidence and GPR from Uniprot or BRENDA
- Adenosine 5-triphosphate + H+, proton + dTMP -> Adenosine 5-diphosphate + dTDP in the chloroplast. ATP:dTMP phosphotransferase (EC 2.7.4.12, 2.7.4.9), no gene assigned. Imported from aragem model, gpr from Uniprot

Genes: NDPK3, NDPK2, AT4G23900

Subsystem: MetaCyc:pyrimidine deoxyribonucleotides de novo biosynthesis I